Organism: Bos taurus
Category: Metabolic

Description
A triglyceride (TG, triacylglycerol, TAG, or triacylglyceride) is an ester derived from glycerol and three fatty acids. Triglycerides are the main constituents of body fat in humans and other animals, as well as vegetable fat. They are also present in the blood to enable the bidirectional transference of adipose fat and blood glucose from the liver, and are a major component of human skin oils (Wikipedia). De novo biosynthesis of triglycerides is also known as the phosphatidic acid pathway, and it is mainly associated with the liver and adipose tissue. All membrane-localized enzymes are coloured dark green in the image. First, dihydroxyacetone phosphate (or glycerone phosphate) from glycolysis is used by the cytosolic enzyme glycerol-3-phosphate dehydrogenase [NAD(+)] to synthesize sn-glycerol 3-phosphate. Second, the mitochondrial outer membrane enzyme glycerol-3-phosphate acyltransferase esterifies an acyl-group to the sn-1 position of sn-glycerol 3-phosphate to form 1-acyl-sn-glycerol 3-phosphate (lysophosphatidic acid or LPA). The next three steps are localized to the endoplasmic reticulum membrane. The enzyme 1-acyl-sn-glycerol-3-phosphate acyltransferase converts LPA into phosphatidic acid (1,2-diacyl-sn-glycerol 3-phosphate) by esterifying an acyl-group to the sn-2 position of the glycerol backbone. Next, magnesium-dependent phosphatidate phosphatase catalyzes the conversion of phosphatidic acid into diacylglycerol. Last, the enzyme diacylglycerol O-acyltransferase synthesizes triacylglycerol from diacylglycerol and a fatty acyl-CoA.

Reactions and transport
1. NADH + Dihydroxyacetone phosphate + Hydrogen Ion => NAD + Glycerol 3-phosphate; catalysed by Glycerol-3-phosphate dehydrogenase [NAD(+)], cytoplasmic (GPD1)
2. Pentadecanoyl-CoA + Glycerol 3-phosphate => Coenzyme A + LPA(15:0/0:0); catalysed by Dihydroxyacetone phosphate acyltransferase (GNPAT)
3. Transport: LPA(15:0/0:0) [Mitochondrial Outer Membrane] => LPA(15:0/0:0) [Endoplasmic Reticulum Membrane]
4. LPA(15:0/0:0) + Adrenoyl-CoA => Coenzyme A + PA(15:0/22:4(7Z,10Z,13Z,16Z)); catalysed by 1-acyl-sn-glycerol-3-phosphate acyltransferase alpha (AGPAT1)
5. PA(15:0/22:4(7Z,10Z,13Z,16Z)) + Water => DG(15:0/22:4(7Z,10Z,13Z,16Z)/0:0) + Phosphate; catalysed by Lipin 1 (LPIN1)
6. Osbondoyl-CoA + DG(15:0/22:4(7Z,10Z,13Z,16Z)/0:0) => Coenzyme A + TG(15:0/22:4(7Z,10Z,13Z,16Z)/22:5(4Z,7Z,10Z,13Z,16Z)); catalysed by Diacylglycerol O-acyltransferase 1 (DGAT1)

Linked pathways
Glycolysis via Dihydroxyacetone phosphate

Proteins
Glycerol-3-phosphate dehydrogenase [NAD(+)], cytoplasmic (GPD1, Q5EA88); Dihydroxyacetone phosphate acyltransferase (GNPAT, A4IF87); Lipin 1 (LPIN1, E1BPE8); Diacylglycerol O-acyltransferase 1 (DGAT1, Q8MK44); 1-acyl-sn-glycerol-3-phosphate acyltransferase alpha (AGPAT1, Q95JH2)

Metabolites
Adrenoyl-CoA; Coenzyme A; DG(15:0/22:4(7Z,10Z,13Z,16Z)/0:0); Dihydroxyacetone phosphate; Glycerol 3-phosphate; Hydrogen Ion; LPA(15:0/0:0); NAD; NADH; Osbondoyl-CoA; PA(15:0/22:4(7Z,10Z,13Z,16Z)); Pentadecanoyl-CoA; Phosphate; TG(15:0/22:4(7Z,10Z,13Z,16Z)/22:5(4Z,7Z,10Z,13Z,16Z)); Water

Pathway: De Novo Triacylglycerol Biosynthesis TG(15:0/22:4(7Z,10Z,13Z,16Z)/22:5(4Z,7Z,10Z,13Z,16Z)) (SMP0073851, PW074867)